Path2Models BMID000000140679: Pyrimidine metabolism
Organism: Streptococcus parasanguinis (strain ATCC 15912 / DSM 6778 / CIP 104372 / LMG 14537)
74 reactions and 79 genes.
The model assigns no subsystems; reactions are grouped by the KEGG pathway of their KEGG reaction, so a group may be only a fragment of its pathway. Arrows are two-way because the pipeline did not curate directions.

reaction | equation | compartment | EC | gene rule | PMID
ATP:UMP phosphotransferase | UDP + ADP <-> ATP + UMP(2-) | intracellular | 2.7.4.14, 2.7.4.22, 2.7.4.25, 2.7.4.4 | pyrH or cmk or MetaCyc_GI5E_961_MONOMER or MetaCyc_GI5E_322_MONOMER | -
UMP:diphosphate phospho-alpha-D-ribosyltransferase | uracil + 5-phosphoribosyl diphosphate <-> diphosphate(3-) + UMP(2-) | intracellular | 2.4.2.9 | pyrR or upp or MetaCyc_GI5E_632_MONOMER or MetaCyc_GI5E_991_MONOMER | -
Orotidine-5'-phosphate:diphosphate phospho-alpha-D-ribosyl-transferase | orotate + 5-phosphoribosyl diphosphate <-> diphosphate(3-) + orotidine 5'-phosphate(3-) | intracellular | 2.4.2.10 | pyrE or MetaCyc_GI5E_437_MONOMER | -
orotidine-5'-phosphate carboxy-lyase (UMP-forming) | H(+) + orotidine 5'-phosphate(3-) <-> CO(2) + UMP(2-) | intracellular | 4.1.1.23 | pyrF or MetaCyc_GI5E_436_MONOMER | -
ATP:uridine 5'-phosphotransferase | H(+) + ADP + UMP(2-) <-> uridine + ATP | intracellular | 2.7.1.48 | udk or MetaCyc_GI5E_789_MONOMER | -
UTP:uridine 5'-phosphotransferase | 2 H(+) + UDP + UMP(2-) <-> UTP (3-) + uridine | intracellular | 2.7.1.48 | udk | -
GTP:uridine 5'-phosphotransferase | H(+) + uridine + GTP <-> H(+) + GDP(2-) + UMP(2-) | intracellular | 2.7.1.48 | udk or MetaCyc_GI5E_789_MONOMER | -
GTP:cytidine 5'-phosphotransferase | H(+) + cytidine + GTP <-> H(+) + GDP(2-) + CMP | intracellular | 2.7.1.-, 2.7.1.48 | udk | -
ITP:uridine 5'-phosphotransferase | 2 H(+) + UMP(2-) + IDP <-> uridine + ITP(3-) | intracellular | 2.7.1.48 | udk | -
ITP:cytidine 5'-phosphotransferase | 2 H(+) + CMP + IDP <-> cytidine + ITP(3-) | intracellular | 2.7.1.48 | udk | -
ATP:cytidine 5'-phosphotransferase | H(+) + CMP + ADP <-> ATP + cytidine | intracellular | 2.7.1.-, 2.7.1.48, 2.7.1.76 | udk | -
UTP:cytidine 5'-phosphotransferase | 2 H(+) + UDP + CMP <-> UTP (3-) + cytidine | intracellular | 2.7.1.48 | udk | -
dATP:cytidine 5'-phosphotransferase | H(+) + CMP + dADP <-> dATP + cytidine | intracellular | 2.7.1.48 | udk | -
dGTP:cytidine 5'-phosphotransferase | 2 H(+) + CMP + dGDP <-> cytidine + dGTP(3-) | intracellular | 2.7.1.48 | udk | -
dTTP:cytidine 5'-phosphotransferase | 2 H(+) + dTDP + CMP <-> cytidine + dTTP(3-) | intracellular | 2.7.1.48 | udk | -
dCTP:cytidine 5'-phosphotransferase | 2 H(+) + CMP + dCDP <-> cytidine + dCTP(3-) | intracellular | 2.7.1.48 | udk | -
dUTP:cytidine 5'-phosphotransferase | 2 H(+) + CMP + dUDP <-> cytidine + dUTP(3-) | intracellular | 2.7.1.48 | udk | -
Cytidine-5'-monophosphate phosphohydrolase | H2O + CMP <-> cytidine + phosphate | intracellular | 3.1.3.1, 3.1.3.2, 3.1.3.5 | HMPREF0833_RS05625 | -
Cytidine aminohydrolase | H(+) + H2O + cytidine <-> NH4(+) + uridine | intracellular | 3.5.4.5 | HMPREF0833_RS03300 or MetaCyc_GI5E_24_MONOMER or MetaCyc_GI5E_25_MONOMER or MetaCyc_GI5E_677_MONOMER | -
UTP:ammonia ligase (ADP-forming) | 2 H(+) + CTP(3-) + ADP + phosphate <-> UTP (3-) + NH4(+) + ATP | intracellular | 6.3.4.2 | HMPREF0833_RS09455 | -
dCMP aminohydrolase | H(+) + H2O + dCMP(2-) <-> NH4(+) + dUMP | intracellular | 3.5.4.12, 3.5.4.14 | HMPREF0833_RS01585 or MetaCyc_GI5E_24_MONOMER or MetaCyc_GI5E_25_MONOMER | -
dUTP nucleotidohydrolase | H2O + dUTP(3-) <-> H(+) + diphosphate(3-) + dUMP | intracellular | 3.6.1.19, 3.6.1.23 | HMPREF0833_RS06475 or HMPREF0833_RS05080 or MetaCyc_GI5E_1343_MONOMER | -
ATP:dUMP phosphotransferase | dUDP + ADP <-> dUMP + ATP | intracellular | 2.7.4.14, 2.7.4.22, 2.7.4.25, 2.7.4.4, 2.7.4.9, 2.7.4.- | tmk | -
ATP:deoxyuridine 5'-phosphotransferase | H(+) + dUMP + ADP <-> ATP + 2'-deoxyuridine | intracellular | 2.7.1.21, 2.7.1.76 | HMPREF0833_RS02480 or MetaCyc_GI5E_509_MONOMER | -
Deoxycytidine aminohydrolase | H(+) + H2O + 2'-deoxycytidine <-> NH4(+) + 2'-deoxyuridine | intracellular | 3.5.4.14, 3.5.4.5 | HMPREF0833_RS03300 or MetaCyc_GI5E_326_MONOMER | -
deoxyuridine:orthophosphate 2-deoxy-D-ribosyltransferase | 2'-deoxyuridine + phosphate <-> uracil + 2-deoxy-alpha-D-ribose 1-phosphate(2-) | intracellular | 2.4.2.1, 2.4.2.2, 2.4.2.23, 2.4.2.4 | HMPREF0833_RS02070 or deoD or MetaCyc_GI5E_679_MONOMER | -
thymidine:phosphate deoxy-alpha-D-ribosyltransferase | thymidine + phosphate <-> thymine + 2-deoxy-alpha-D-ribose 1-phosphate(2-) | intracellular | 2.4.2.2, 2.4.2.4 | MetaCyc_GI5E_679_MONOMER | -
uracil hydro-lyase (adding D-ribose 5-phosphate;pseudouridine-5'-phosphate-forming) | H2O + pseudouridine 5'-phosphate(2-) <-> uracil + D-ribose 5-phosphate | intracellular | 3.2.-.-, 4.2.1.70 | MetaCyc_GI5E_278_MONOMER or MetaCyc_GI5E_1957_MONOMER | -
Uridine:phosphate alpha-D-ribosyltransferase | uridine + phosphate <-> uracil + alpha-D-ribose 1-phosphate(2-) | intracellular | 2.4.2.2, 2.4.2.3 | MetaCyc_GI5E_679_MONOMER | -
Cytidine:orthophosphate alpha-D-ribosyltransferase | cytidine + phosphate <-> alpha-D-ribose 1-phosphate(2-) + cytosine | intracellular | 2.4.2.2 | HMPREF0833_RS03310 | -
Cytidine ribohydrolase | H2O + cytidine <-> beta-D-ribose + cytosine | intracellular | 3.2.2.1, 3.2.2.3, 3.2.2.8 | HMPREF0833_RS03310 | -
Cytosine aminohydrolase | H(+) + H2O + cytosine <-> NH4(+) + uracil | intracellular | 3.5.4.1 | - | -
dCTP aminohydrolase | H(+) + H2O + dCTP(3-) <-> NH4(+) + dUTP(3-) | intracellular | 3.5.4.13, 3.5.4.14 | MetaCyc_GI5E_326_MONOMER | -
dUTP:uridine 5'-phosphotransferase | 2 H(+) + dUDP + UMP(2-) <-> uridine + dUTP(3-) | intracellular | 2.7.1.48 | udk | -
2'-Deoxyuridine 5'-triphosphate:oxydized-thioredoxin 2'-oxidoreductase | thioredoxin disulfide + H2O + dUTP(3-) <-> UTP (3-) + thioredoxin | intracellular | 1.17.4.2 | nrdD | -
2'-Deoxyuridine 5'-diphosphate:oxidized-thioredoxin 2'-oxidoreductase | thioredoxin + UDP <-> thioredoxin disulfide + H2O + dUDP | intracellular | 1.17.4.1 | nrdF or nrdE or MetaCyc_GI5E_213_MONOMER or MetaCyc_GI5E_214_MONOMER or MetaCyc_GI5E_215_MONOMER or MetaCyc_GI5E_1439_MONOMER | -
ATP:dUDP phosphotransferase | H(+) + ATP + dUDP <-> dUTP(3-) + ADP | intracellular | 2.7.4.6 | - | -
NADPH:oxidized-thioredoxin oxidoreductase | H(+) + thioredoxin disulfide + NADPH <-> thioredoxin + NADP(+) | intracellular | 1.6.4.5, 1.8.1.9 | HMPREF0833_RS01240 or trxB or MetaCyc_GI5E_749_MONOMER or MetaCyc_GI5E_1856_MONOMER or MetaCyc_GI5E_2076_MONOMER | -
2'-Deoxyuridine 5'-triphosphate:oxydized-thioredoxin 2'-oxidoreductase | thioredoxin + CTP(3-) <-> thioredoxin disulfide + H2O + dCTP(3-) | intracellular | 1.17.4.2 | nrdD | -
dCTP:uridine 5'-phosphotransferase | 2 H(+) + dCDP + UMP(2-) <-> uridine + dCTP(3-) | intracellular | 2.7.1.48 | udk | -
Deoxycytidine triphosphate:DNA deoxynucleotidyltransferase (DNA-directed) | diphosphate(3-) + DNA <-> dCTP(3-) + DNA | intracellular | 2.7.7.7 | holA or HMPREF0833_RS01285 or dnaX or HMPREF0833_RS04725 or HMPREF0833_RS06075 or dnaN or polA or HMPREF0833_RS08865 | -
ATP:dCDP phosphotransferase | H(+) + ATP + dCDP <-> dCTP(3-) + ADP | intracellular | 2.7.4.6 | - | -
deoxythymidine triphosphate:DNA deoxynucleotidyltransferase (DNA-directed) | diphosphate(3-) + DNA <-> dTTP(3-) + DNA | intracellular | 2.7.7.7 | holA or HMPREF0833_RS01285 or dnaX or HMPREF0833_RS04725 or HMPREF0833_RS06075 or dnaN or polA or HMPREF0833_RS08865 | -
dTTP:uridine 5'-phosphotransferase | 2 H(+) + dTDP + UMP(2-) <-> uridine + dTTP(3-) | intracellular | 2.7.1.48 | udk | -
ATP:dTDP phosphotransferase | H(+) + dTDP + ATP <-> dTTP(3-) + ADP | intracellular | 2.7.4.6 | - | -
dATP:uridine 5'-phosphotransferase | H(+) + dADP + UMP(2-) <-> dATP + uridine | intracellular | 2.7.1.48 | udk | -
dGTP:uridine 5'-phosphotransferase | 2 H(+) + dGDP + UMP(2-) <-> uridine + dGTP(3-) | intracellular | 2.7.1.48 | udk | -
Uridine 5'-monophosphate phosphohydrolase | H2O + UMP(2-) <-> uridine + phosphate | intracellular | 3.1.3.1, 3.1.3.2, 3.1.3.25, 3.1.3.31, 3.1.3.5, 3.1.4.16 | HMPREF0833_RS05625 | -
2'-Deoxycytidine diphosphate:oxidized-thioredoxin 2'-oxidoreductase | thioredoxin + CDP <-> thioredoxin disulfide + H2O + dCDP | intracellular | 1.17.4.1 | nrdF or nrdE | -
ATP:dCMP phosphotransferase | dCDP + ADP <-> dCMP(2-) + ATP | intracellular | 2.7.4.14, 2.7.4.25, 2.7.4.- | cmk or MetaCyc_GI5E_322_MONOMER | -
2'-Deoxycytidine 5'-monophosphate phosphohydrolase | H2O + dCMP(2-) <-> 2'-deoxycytidine + phosphate | intracellular | 3.1.3.-, 3.1.3.5 | HMPREF0833_RS05625 | -
dCDP nucleotidohydrolase | H2O + dCDP <-> H(+) + dCMP(2-) + phosphate | intracellular | 3.6.1.12, 3.6.1.15, 3.6.1.19, 3.6.1.6, 3.6.1.9 | cmk | -
UTP:RNA uridylyltransferase | diphosphate(3-) + A 3'-phosphopolynucleotide <-> UTP (3-) + A 3'-phosphopolynucleotide | intracellular | 2.7.7.48, 2.7.7.52, 2.7.7.6 | HMPREF0833_RS08010 or rpoB or rpoC or rpoE or rpoZ | -
polyribonucleotide:phosphate uridylyltransferase | UDP + A 3'-phosphopolynucleotide <-> A 3'-phosphopolynucleotide + phosphate | intracellular | 2.7.7.8 | pnp | -
CTP:RNA cytidylyltransferase (DNA-directed) | A 3'-phosphopolynucleotide + CTP(3-) <-> diphosphate(3-) + A 3'-phosphopolynucleotide | intracellular | 2.7.7.48, 2.7.7.6 | HMPREF0833_RS08010 or rpoB or rpoC or rpoE or rpoZ | -
polyribonucleotide:phosphate cytidylyltransferase | CDP + A 3'-phosphopolynucleotide <-> A 3'-phosphopolynucleotide + phosphate | intracellular | 2.7.7.8 | pnp | -
Uridine triphosphate pyrophosphohydrolase | H(+) + diphosphate(3-) + UMP(2-) <-> UTP (3-) + H2O | intracellular | 3.1.3.31, 3.1.4.1, 3.6.1.19, 3.6.1.23, 3.6.1.8, 3.6.1.9 | HMPREF0833_RS05080 | -
UTP:L-glutamine amido-ligase (ADP-forming) | 2 H(+) + CTP(3-) + ADP + L-glutamate + phosphate <-> UTP (3-) + H2O + ATP + L-glutamine zwitterion | intracellular | 6.3.4.2 | HMPREF0833_RS09455 or MetaCyc_GI5E_1964_MONOMER | -
hydrogen-carbonate:L-glutamine amido-ligase (ADP-forming, carbamate-phosphorylating) | H2O + 2 ATP + L-glutamine zwitterion + bicarbonate <-> 2 H(+) + carbamoyl phosphate(2-) + 2 ADP + L-glutamate + phosphate | intracellular | 6.3.5.5 | HMPREF0833_RS03070 or HMPREF0833_RS03075 or MetaCyc_GI5E_536_MONOMER or MetaCyc_GI5E_629_MONOMER or MetaCyc_GI5E_630_MONOMER | -
carbamoyl-phosphate:L-aspartate carbamoyltransferase | H(+) + N-carbamoyl-L-aspartate(2-) + phosphate <-> carbamoyl phosphate(2-) + L-aspartate(1-) | intracellular | 2.1.3.2 | HMPREF0833_RS03080 or MetaCyc_GI5E_631_MONOMER | -
UTP phosphohydrolase | H(+) + H(+) + UDP + phosphate <-> UTP (3-) + H2O | intracellular | 3.1.3.31, 3.1.3.8, 3.6.1.15, 3.6.1.28, 3.6.1.3, 3.6.1.39, 3.6.1.5, 3.6.1.6, 3.6.1.9, 3.6.3.44, 3.6.4.1, 3.6.4.12, 3.6.4.13, 3.6.4.2, 3.6.4.8, 3.6.4.9 | - | -
ATP:UDP phosphotransferase | H(+) + UDP + ATP <-> UTP (3-) + ADP | intracellular | 2.7.4.6 | - | -
5,10-Methylenetetrahydrofolate:dUMP C-methyltransferase | (6R)-5,10-methylenetetrahydrofolate + dUMP <-> dTMP + dihydrofolate(2-) | intracellular | 2.1.1.45 | HMPREF0833_RS02940 or MetaCyc_GI5E_603_MONOMER | -
ATP:dTMP phosphotransferase | dTDP + ADP <-> dTMP + ATP | intracellular | 2.7.4.12, 2.7.4.9 | tmk or MetaCyc_GI5E_981_MONOMER or MetaCyc_GI5E_1064_MONOMER | -
Thymidylate 5'-phosphohydrolase | H2O + dTMP <-> thymidine + phosphate | intracellular | 3.1.3.35, 3.1.3.5 | HMPREF0833_RS05625 | -
ATP:thymidine 5'-phosphotransferase | H(+) + dTMP + ADP <-> ATP + thymidine | intracellular | 2.7.1.21 | HMPREF0833_RS02480 or MetaCyc_GI5E_509_MONOMER | -
(S)-dihydroorotate:fumarate oxidoreductase | orotate + succinate(2-) <-> (S)-dihydroorotate + fumarate(2-) | intracellular | 1.3.98.1 | HMPREF0833_RS02115 or HMPREF0833_RS05925 or MetaCyc_GI5E_435_MONOMER or MetaCyc_GI5E_1230_MONOMER | -
(S)-dihydroorotate amidohydrolase | H2O + (S)-dihydroorotate <-> H(+) + N-carbamoyl-L-aspartate(2-) | intracellular | 3.5.2.3 | HMPREF0833_RS02145 or MetaCyc_GI5E_442_MONOMER | -
(S)-dihydroorotate:quinone oxidoreductase | orotate + a quinol <-> a quinone + (S)-dihydroorotate | intracellular | 1.3.5.2 | HMPREF0833_RS02115 or HMPREF0833_RS05925 | -
(S)-dihydroorotate:NAD+ oxidoreductase | H(+) + NADH(2-) + orotate <-> (S)-dihydroorotate + NAD(+) | intracellular | 1.3.1.14, 1.3.3.2, 1.3.99.11 | HMPREF0833_RS02115 or HMPREF0833_RS05925 or MetaCyc_GI5E_434_MONOMER or MetaCyc_GI5E_435_MONOMER or MetaCyc_GI5E_1230_MONOMER | -
ATP:pseudouridine 5'-phosphotransferase | H(+) + pseudouridine 5'-phosphate(2-) + ADP <-> ATP + pseudouridine | intracellular | 2.7.1.83 | - | -
ATP:CMP phosphotransferase | CDP + ADP <-> ATP + CMP | intracellular | 2.7.4.14, 2.7.4.25, 2.7.4.3 | cmk or MetaCyc_GI5E_322_MONOMER | -
ATP:CDP phosphotransferase | H(+) + CDP + ATP <-> CTP(3-) + ADP | intracellular | 2.7.4.3, 2.7.4.6 | - | -
CTP phosphohydrolase | H2O + CTP(3-) <-> H(+) + CDP + phosphate | intracellular | 3.1.3.2, 3.1.3.8, 3.1.4.16, 3.1.4.37, 3.6.1.15, 3.6.1.28, 3.6.1.3, 3.6.1.5, 3.6.1.6, 3.6.1.9, 3.6.3.44, 3.6.4.1, 3.6.4.12, 3.6.4.13, 3.6.4.2, 3.6.4.8, 3.6.4.9 | - | -